One subsystem of PlantCoreMetabolism v1.3.0 (ljs1002/Cannell-et-al-Marchantia-carbon-conversion-efficiency), a genome-scale metabolic model of an organism or community that the file does not name: 4 reactions.

1. SERINE-O-ACETTRAN-RXN:Serine O-acetyltransferase, EC 2.3.1.30
   ACETYL-COA + L-Serine => CO-A + O-Acetyl-L-serine  (cytoplasm)

2. ACSERLY-RXN:Cysteine synthase, EC 2.5.1.47
   O-Acetyl-L-serine + 0.85 H2S + 0.15 bHS => Acetate + 0.15 H+ + L-Cysteine  (cytoplasm)

3. SERINE-O-ACETTRAN-RXN:Serine O-acetyltransferase, EC 2.3.1.30
   L-Serine + ACETYL-COA => CO-A + O-Acetyl-L-serine  (plastid)

4. ACSERLY-RXN:Cysteine synthase, EC 2.5.1.47
   O-Acetyl-L-serine + H2S => L-Cysteine + Acetate  (plastid)

Subsystem: cysteine biosynthesis I